Model Exported from COBRA Toolbox (rangel10/tesis-repo): Other
Organism: Saccharomyces cerevisiae S288C
10 reactions and 11 genes.

1. ADP ribose 2 3 cyclic phosphodiesterase (23CAPPD)
   2',3'-Cyclic AMP + H2O + H+ → Adenosine 2 phosphate  (cytoplasm)
   Genes: CPD1

2. 2 deoxyglucose 6 phosphatase (2DOXG6PP), EC 3.1.3.68
   2 Deoxy D glucose 6 phosphate + H2O → 2 Deoxy D glucose + Phosphate  (cytoplasm)
   Genes: DOG1 or DOG2

3. Trans aconitate 3 methyltransferase (ACON3MT)
   Trans-Aconitate + S-Adenosyl-L-methionine → E 3 carboxyl 2 pentenedioate 5 methyl ester + S-Adenosyl-L-homocysteine  (cytoplasm)
   Genes: TMT1

4. HCO3 equilibration reaction (HCO3E), EC 4.2.1.1
   CO2 + H2O ⇌ H+ + Bicarbonate  (cytoplasm)

5. HCO3 equilibration reaction (HCO3Em), EC 4.2.1.1
   CO2 + H2O ⇌ H+ + Bicarbonate  (mitochondrion)

6. HCO3 equilibrium reaction  nuclear (HCO3En), EC 4.2.1.1
   CO2 + H2O ⇌ H+ + Bicarbonate  (nucleus)

7. Hydrogen peroxide reductase (thioredoxin) (THIORDXi), EC 1.11.1.15, 1.11.1.16
   Hydrogen peroxide + Reduced thioredoxin → 2 H2O + Oxidized thioredoxin  (cytoplasm)
   Genes: (TRX1 and TSA2) or (TRX2 and TSA2)

8. Hydrogen peroxide reductase  thioredoxin   mitochondrial (THIORDXm), EC 1.11.1.15, 1.11.1.16
   Hydrogen peroxide + Reduced thioredoxin ⇌ 2 H2O + Oxidized thioredoxin  (mitochondrion)
   Genes: PRX1 and TRX3

9. Thioredoxin  nuclear  irreversible (THIORDXni), EC 1.11.1.15, 1.11.1.16
   Hydrogen peroxide + Reduced thioredoxin → 2 H2O + Oxidized thioredoxin  (nucleus)
   Genes: (DOT5 and TRX1) or (DOT5 and TRX2)

10. Hydrogen peroxide reductase  thioredoxin   peroxisomal (THIORDXp), EC 1.11.1.15, 1.11.1.16
   Hydrogen peroxide + Reduced thioredoxin ⇌ 2 H2O + Oxidized thioredoxin  (peroxisome)
   Genes: (AHP1 and TRX1) or (AHP1 and TRX2)